Phospholipid Metabolism in Komagataella phaffii GS115
Subsystem of P. pastoris model iMT1026 v3 (edkerk/pcSecYeastSpecies), a genome-scale metabolic model of Komagataella phaffii GS115. It holds 60 reactions and 61 genes.

- ATP + Phosphatidate, yeast-specific → ADP + diacylglycerol pyrophosphate, yeast-specific in the cytoplasm. phosphatidate kinase, yeast-specific, no gene assigned.
- 8 Oxygen + 8 H2O + 8 CoA + 8 NAD+ + Octadecynoyl-CoA + 2 NADPH → 8 H2O2 + 9 Acetyl-CoA + 6 H+ + 8 NADH + 2 NADP in the peroxisome. Fatty acid oxidation, encoded by PAS_chr1-4_0538 or PAS_chr1-4_0663 or PAS_chr3_0975 or PAS_chr2-2_0267 or PAS_chr2-1_0776.
- H2O + 2 NAD+ + D-Erythrose 4-phosphate ⇌ 3 H+ + 2 NADH + 2-Oxo-3-hydroxy-4-phosphobutanoate in the cytoplasm. erythrose-4-phosphate dehydrogenase, no gene assigned.
- NADP + L-Malate → Pyruvate + CO2 + NADPH in the mitochondrion. malic enzyme (NADP), mitochondrial (EC 1.1.1.40), encoded by PAS_chr3_0181.
- H2O + Acetyl-CoA → H+ + CoA + Acetate in the mitochondrion. acetyl-CoA hydrolase, mitochondrial (irreversible) (EC 3.1.2.1), encoded by PAS_chr3_0253.
- ATP + Ammonium + Deamino-NAD+ → H+ + Diphosphate + AMP + NAD+ in the nucleus. NAD synthase (nh3), nuclear (EC 6.3.1.5, 6.3.5.1), encoded by PAS_chr4_0233.
- 2-Oxoglutarate + L-Valine → L-Glutamate + 3-Methyl-2-oxobutanoate in the mitochondrion. valine transaminase, mitochondiral (EC 2.6.1.42, 2.6.1.6), encoded by PAS_chr4_0248.
- Isopentenyl diphosphate + All trans Pentaprenyl diphosphate → Diphosphate + all-trans-Hexaprenyl diphosphate in the mitochondrion. trans-pentaprenyltranstransferase, mitochondrial (EC 2.5.1.-), encoded by PAS_chr4_0819.
- H2O + Dodecanoyl-CoA → CoA + H+ + Dodecanoate in the peroxisome. peroxisomal acyl-CoA thioesterase (EC 3.1.2.2), encoded by PAS_chr2-1_0545.
- NAD+ + 3-Methylbutanoyl-CoA → H+ + NADH + 3-Methylcrotonyl-CoA in the mitochondrion. acyl-CoA dehydrogenase (isovaleryl-CoA), mitochondrial (EC 1.3.99.3), no gene assigned.
- NAD+ + 2-Methylpropanoyl-CoA → H+ + NADH + 2-Methylprop-2-enoyl-CoA in the mitochondrion. acyl-CoA dehydrogenase (isobutyryl-CoA), mitochondrial (EC 1.3.99.2), no gene assigned.
- GDP-D-mannose + alpha-D-mannosyl-beta-D-mannosyl-diacetylchitobiosyldiphosphodolichol → H+ + GDP + (alpha-D-mannosyl)2-beta-D-mannosyl-diacetylchitobiosyldiphosphodolichol in the cytoplasm. ALG2 (EC 2.4.1.132), encoded by PAS_c121_0002.
- NAD+ + 3-Hydroxyeicosanoyl-CoA → H+ + NADH + 3-oxoicosanoyl-CoA in the peroxisome. (S)-3-Hydroxyeicosanoyl-CoA:NAD+ oxidoreductase (EC 1.1.1.35), encoded by PAS_chr4_0368 or PAS_chr4_0988.
- NAD+ + 3-Hydroxydocosanoyl-CoA → H+ + NADH + 3-oxodocosanoyl-CoA in the peroxisome. (S)-3-Hydroxydocosanoyl-CoA:NAD+ oxidoreductase (EC 1.1.1.35), encoded by PAS_chr4_0368 or PAS_chr4_0988.
- 2 Oxygen + NADH + 2 Nitric oxide ⇌ H+ + NAD+ + 2 Nitrate in the cytoplasm. nitric oxide dioxygenase (EC 1.14.12.17), encoded by PAS_chr1-4_0188.
- Phosphate + Nicotinate D-ribonucleoside ⇌ H+ + alpha-D-Ribose 1-phosphate + Nicotinate in the cytoplasm. nucleotide phosphatase (EC 2.4.2.1), encoded by PAS_chr1-1_0132.
- H2O + 3'-Phosphoadenylyl sulfate → 2 H+ + Adenosine 3',5'-bisphosphate + Sulfate in the cytoplasm. 3'-phosphoadenylyl-sulfate sulfohydrolase; (EC 3.6.1.9), no gene assigned.
- H2O + Adenosine 3',5'-bisphosphate → Phosphate + AMP in the cytoplasm. 3',5'-bisphosphate nucleotidase (EC 3.1.3.7), encoded by PAS_chr2-1_0547.
- H2O + Formylanthranilate → H+ + Formate + Anthranilate in the cytoplasm. N-Formylanthranilate amidohydrolase (EC 3.5.1.10), no gene assigned.
- NAD+ + D-erythro-3-Methylmalate → CO2 + NADH + 2-Oxobutanoate in the cytoplasm. (2R,3S)-3-methylmalate:NAD+ oxidoreductase (EC 1.1.1.85), encoded by PAS_chr3_0039.
- H2O + Dolichyl diphosphate → Phosphate + Dolichyl phosphate + H+ in the endoplasmic reticulum. Dolichyl-diphosphate phosphohydrolase (EC 3.6.1.43), encoded by PAS_chr4_0264.
- tRNA uridine ⇌ tRNA pseudouridine in the cytoplasm. tRNA-uridine uracilmutase (EC 5.4.99.12), encoded by PAS_chr1-4_0212 or PAS_chr1-3_0271 or PAS_chr2-1_0067 or PAS_chr2-2_0149 or PAS_chr3_1088.
- H2O + Pyruvate + Acetyl-CoA → H+ + CoA + (R)-2-Methylmalate in the cytoplasm. D-citramalate synthase (EC 2.3.1.182), no gene assigned. Closed in the default model.
- L-Cysteine + [Enzyme]-cysteine → L-Alanine + [Enzyme]-S-sulfanylcysteine in the mitochondrion. cysteine synthase (EC 2.8.1.7), encoded by PAS_chr3_0037.
- 0.5066 Phosphatidylcholine, yeast-specific + 0.0246 Phosphatidate, yeast-specific + 0.0645 phosphatidylserine, yeast-specific + 0.0617 phosphatidyl-1D-myo-inositol, yeast-specific + 0.3287 phosphatidylethanolamine, yeast-specific + 0.0138 Cardiolipin, yeast-specific → PHOSPHOLIPID in the cytoplasm. Phospholipid composition (mmol/mmol), no gene assigned.
- H+ [cytoplasm] + Phosphate [cytoplasm] ⇌ Phosphate [vacuole] + H+ [vacuole]. Inorganic phosphate exchange, diffusion, encoded by PAS_chr3_0495.
- Oxygen + Palmitoyl-CoA → H2O2 + trans-Hexadec-2-enoyl-CoA in the peroxisome. acyl-CoA oxidase (hexadecanoyl-CoA), peroxisomal (EC 1.3.3.6), encoded by PAS_chr1-4_0538.
- ATP [cytoplasm] + AMP [peroxisome] + H+ [peroxisome] → H+ [cytoplasm] + AMP [cytoplasm] + ATP [peroxisome]. AMP/ATP transporter, peroxisomal, encoded by PAS_chr4_0347 or PAS_chr4_0122.
- H+ + ATP + ADP → Phosphate + P1,P4-Bis(5'-adenosyl) tetraphosphate in the cytoplasm. ATP adenylyltransferase (EC 2.7.7.53), encoded by PAS_chr1-1_0323.
- CO2 [cytoplasm] ⇌ CO2 [vacuole]. CO2 vacuolar transport, no gene assigned.
- Carnitine [mitochondrion] + O-Acetylcarnitine [cytoplasm] → O-Acetylcarnitine [mitochondrion] + Carnitine [cytoplasm]. carnithine-acetylcarnithine carrier, mitochondrial, encoded by PAS_chr2-2_0355.
- 3-Dehydroquinate → H2O + 3-Dehydroshikimate in the cytoplasm. 3-dehydroquinate dehydratase, irreversible (EC 4.2.1.10), encoded by PAS_chr3_0506.
- S-Adenosyl-L-methionine + 2-(3-Carboxy-3-aminopropyl)-L-histidine → H+ + S-Adenosyl-L-homocysteine + 2-[3-Carboxy-3-(methylammonio)propyl]-L-histidine in the cytoplasm. diphthine synthase (EC 2.1.1.98), encoded by PAS_chr2-1_0577.
- Fe2+ [extracellular] → Fe2+ [cytoplasm]. iron (II) transport, encoded by PAS_chr4_0008 or PAS_chr2-2_0009.
- ATP + L-Lysine + tRNA(Lys) → Diphosphate + AMP + L-Lysine-tRNA (Lys) in the cytoplasm. Lysyl-tRNA synthetase (EC 6.1.1.6), encoded by PAS_chr3_0949.
- H+ + ATP + Nicotinate D-ribonucleotide → Diphosphate + Deamino-NAD+ in the mitochondrion. nicotinate-nucleotide adenylyltransferase, mitochondrial (EC 2.7.7.1), encoded by PAS_chr1-4_0181.
- H+ + Orotidine 5'-phosphate → CO2 + UMP in the cytoplasm. orotidine-5'-phosphate decarboxylase (EC 4.1.1.23), encoded by PAS_chr3_0381.
- Diphosphate + Orotidine 5'-phosphate ⇌ 5-Phospho-alpha-D-ribose 1-diphosphate + Orotate in the cytoplasm. orotate phosphoribosyltransferase (EC 2.4.2.10), encoded by PAS_chr3_1197.
- 2 H+ + 5-Phospho-alpha-D-ribose 1-diphosphate + Quinolinate → Diphosphate + CO2 + Nicotinate D-ribonucleotide in the cytoplasm. nicotinate-nucleotide diphosphorylase (carboxylating) (EC 2.4.2.19), encoded by PAS_chr3_0915.
- ATP + beta-Alanine + (R)-Pantoate → Diphosphate + H+ + AMP + (R)-Pantothenate in the cytoplasm. pantothenate synthase (EC 6.3.2.1), encoded by PAS_chr1-4_0198.
- 3'-Phosphoadenylyl sulfate + Reduced thioredoxin → 2 H+ + Adenosine 3',5'-bisphosphate + Sulfite + Oxidized thioredoxin in the cytoplasm. phosphoadenylyl-sulfate reductase (thioredoxin) (EC 1.8.4.8), encoded by PAS_chr4_0284.
- ATP + Pyruvate + Bicarbonate → H+ + Phosphate + ADP + Oxaloacetate in the cytoplasm. pyruvate carboxylase (EC 6.4.1.1), encoded by PAS_chr2-2_0024.
- 4 H+ + Uroporphyrinogen III → 4 CO2 + Coproporphyrinogen III in the cytoplasm. uroporphyrinogen decarboxylase (uroporphyrinogen III) (EC 4.1.1.37), encoded by PAS_chr3_0954.
- 2 H+ + Oxygen + Coproporphyrinogen III → 2 H2O + 2 CO2 + Protoporphyrinogen IX in the cytoplasm. coproporphyrinogen oxidase (O2 required) (EC 1.3.3.3), encoded by PAS_chr3_0943.
- ATP + dUMP ⇌ ADP + dUDP in the cytoplasm. uridylate kinase (dUMP) (EC 2.7.4.4, 2.7.4.9), encoded by PAS_chr3_0262 or PAS_chr2-1_0543.
- ATP + Uridine → H+ + ADP + UMP in the cytoplasm. uridine kinase (ATP:Uridine) (EC 2.7.1.48), encoded by PAS_chr2-1_0770.
- GTP + Uridine → H+ + UMP + GDP in the cytoplasm. uridine kinase (GTP:Uridine) (EC 2.7.1.48), encoded by PAS_chr2-1_0770.
- methylisocitrate → Pyruvate + Succinate in the mitochondrion. methylisocitrate lyase (EC 4.1.3.30), encoded by PAS_chr1-4_0338.
- Oxygen + Methanol → H2O2 + Formaldehyde in the peroxisome. Alcohol oxidase (EC 1.1.3.13), encoded by PAS_chr4_0821 or PAS_chr4_0152.
- Formaldehyde + D-Xylulose 5-phosphate → Glyceraldehyde 3-phosphate + Dihydroxyacetone in the peroxisome. Dihydroxyacetone synthase (EC 2.2.1.3), encoded by PAS_chr3_0832 or PAS_chr3_0834.
- 2 H2O + UTP → 2 H+ + 2 Phosphate + UMP in the cytoplasm. UTP diphosphohydrolase (EC 3.6.1.19), encoded by PAS_chr1-1_0063 or PAS_chr3_1255.
- ATP + Acetyl-CoA + Bicarbonate ⇌ H+ + Phosphate + ADP + Malonyl-CoA in the mitochondrion. Acetyl-Coa carboxylase, mitochondrial (EC 6.4.1.2), encoded by PAS_chr1-4_0249.
- H2O + triglyceride, yeast-specific → H+ + 1,2-Diacylglycerol, yeast-specific + Average fatty acid in the cytoplasm. Triacylglycerol lipase, yeast-specific (EC 3.1.1.3), encoded by PAS_chr2-1_0694 or PAS_chr3_0218 or PAS_chr3_0467 or PAS_chr2-1_0466 or PAS_chr2-1_0279 or PAS_chr2-1_0794.
- H2O + 1,2-Diacylglycerol, yeast-specific → H+ + Average fatty acid + Monoacylglycerol in the cytoplasm. Diacylglycerol acyl-hydrolase (EC 3.1.1.3), encoded by PAS_chr2-1_0279 or PAS_chr2-1_0794.
- H2O + Monoacylglycerol → H+ + Glycerol + Average fatty acid in the cytoplasm. Monoacylglycerol hydrolase, encoded by PAS_chr2-1_0279 or PAS_chr2-1_0794.
- Average acyl-CoA + episterol → CoA + episterol ester, yeast-specific in the cytoplasm. Acyl-CoA:episterol acyltransferase, yeast-specific (EC 2.3.1.26), encoded by PAS_chr3_0467.
- Average acyl-CoA + Ergosterol → CoA + ergosterol ester, yeast-specific in the cytoplasm. Acyl-CoA:ergosterol acyltransferase, yeast-specific (EC 2.3.1.26), encoded by PAS_chr3_0467.
- 3 H+ + Thiamine diphosphate + 4-Methyl-2-oxopentanoate → CO2 + 3-Methyl-1-hydroxybutyl-ThPP in the mitochondrion. 3-methyl-2-oxobutanoate dehydrogenase (EC 1.2.4.4), no gene assigned.
- Lipoamide + 3-Methyl-1-hydroxybutyl-ThPP → 2 H+ + Thiamine diphosphate + [Dihydrolipoyllysine-residue (2-methylpropanoyl)transferase] S-(3-methylbutanoyl)dihydrolipoyllysine in the mitochondrion. 3-methyl-2-oxobutanoate dehydrogenase (EC 1.2.4.4), no gene assigned.
- 3 H+ + Thiamine diphosphate + (S)-3-Methyl-2-oxopentanoate → CO2 + 2-Methyl-1-hydroxybutyl-ThPP in the mitochondrion. 3-methyl-2-oxobutanoate dehydrogenase (EC 1.2.4.4), no gene assigned.

Genes: PAS_chr2-1_0279, PAS_chr2-1_0794, PAS_chr1-4_0538, PAS_chr1-4_0663, PAS_chr3_0975, PAS_chr2-2_0267, PAS_chr2-1_0776, PAS_chr3_0181, PAS_chr3_0253, PAS_chr4_0233, PAS_chr4_0248, PAS_chr4_0819, PAS_chr2-1_0545, PAS_c121_0002, PAS_chr4_0368, PAS_chr4_0988, PAS_chr1-4_0188, PAS_chr1-1_0132, PAS_chr3_0039, PAS_chr4_0264, PAS_chr1-4_0212, PAS_chr1-3_0271, PAS_chr2-1_0067, PAS_chr2-2_0149, PAS_chr3_1088, PAS_chr3_0037, PAS_chr3_0495, PAS_chr4_0347, PAS_chr4_0122, PAS_chr1-1_0323, PAS_chr2-1_0547, PAS_chr3_0943, PAS_chr2-2_0355, PAS_chr3_0506, PAS_chr2-1_0577, PAS_chr4_0008, PAS_chr2-2_0009, PAS_chr3_0949, PAS_chr1-4_0181, PAS_chr3_0915, PAS_chr3_0381, PAS_chr3_1197, PAS_chr1-4_0198, PAS_chr4_0284, PAS_chr2-2_0024, PAS_chr3_0954, PAS_chr3_0262, PAS_chr2-1_0543, PAS_chr2-1_0770, PAS_chr1-4_0338, PAS_chr4_0821, PAS_chr4_0152, PAS_chr1-1_0063, PAS_chr3_1255, PAS_chr1-4_0249, PAS_chr2-1_0694, PAS_chr3_0218, PAS_chr3_0467, PAS_chr2-1_0466, PAS_chr3_0832, PAS_chr3_0834